One subsystem of blankName (saracardoso/Metabolic_Models), a genome-scale metabolic model of Homo sapiens: 572 reactions and 55 genes (part 2 of 4).

- 3-alpha-iso-pravastatin [cytosol] <=> 3-alpha-iso-pravastatin [extracellular]. 3-alpha-iso-pravastatin exit into portal blood, no gene assigned. PMID 11192473.
- HCO3- [cytosol] + 3-alpha-iso-pravastatin [extracellular] => HCO3- [extracellular] + 3-alpha-iso-pravastatin [cytosol]. uptake of 3-alpha-iso-pravastatin by hepatocytes, encoded by SLCO1B1 or SLCO2B1. PMID 17177112. Closed in the default model.
- 3-hydroxy-acetaminophen [cytosol] => 3-hydroxy-acetaminophen [endoplasmic reticulum]. 3OHACMPitr, no gene assigned. Closed in the default model.
- 5-hydroxy-fluvastatin-glucuronide [cytosol] => 5-hydroxy-fluvastatin-glucuronide [endoplasmic reticulum]. 5OHFVSGLUitr, no gene assigned. Closed in the default model.
- 6'-beta-carboxy-simvastatin-lactone form [cytosol] => 6'-beta-carboxy-simvastatin-lactone form [endoplasmic reticulum]. 6CSMVitr, no gene assigned. Closed in the default model.
- 6'-beta-hydroxy-methyl-simvastatin-lactone form [cytosol] => 6'-beta-hydroxy-methyl-simvastatin-lactone form [endoplasmic reticulum]. 6HMSMVitr, no gene assigned. Closed in the default model.
- 6-hydroxy-fluvastatin [cytosol] => 6-hydroxy-fluvastatin [endoplasmic reticulum]. 6OHFVSitr, no gene assigned. Closed in the default model.
- 6-hydroxy-fluvastatin-glucuronide [cytosol] => 6-hydroxy-fluvastatin-glucuronide [endoplasmic reticulum]. 6OHFVSGLUitr, no gene assigned. Closed in the default model.
- AM1Ac (cyclosporine) [cytosol] => AM1Ac (cyclosporine) [endoplasmic reticulum]. AM1ACCSitr, no gene assigned. Closed in the default model.
- AM1c-glucuronide (cyclosporine) [cytosol] => AM1c-glucuronide (cyclosporine) [endoplasmic reticulum]. AM1CGLCitr, no gene assigned. Closed in the default model.
- S-carboxy ibuprofen glucuronide [cytosol] => S-carboxy ibuprofen glucuronide [endoplasmic reticulum]. CARIBUPGLU_Sitr, no gene assigned. Closed in the default model.
- cerivastatin-M31 [cytosol] => cerivastatin-M31 [endoplasmic reticulum]. CRVSM31itr, no gene assigned. Closed in the default model.
- deoxy-fluvastatin-dinor [cytosol] => deoxy-fluvastatin-dinor [peroxisome]. DEOXFVSitx, no gene assigned. Closed in the default model.
- N-desisopropyl-fluvastatin [cytosol] => N-desisopropyl-fluvastatin [endoplasmic reticulum]. DESFVSitr, no gene assigned. Closed in the default model.
- 31-O-Desmethyl,19-Hydroxy,37, 39-Epoxy-tacrolimus [cytosol] => 31-O-Desmethyl,19-Hydroxy,37, 39-Epoxy-tacrolimus [endoplasmic reticulum]. EPOXTACitr, no gene assigned. Closed in the default model.
- des-isopropyl-dihydro-fluvastatin-tetranor [cytosol] => des-isopropyl-dihydro-fluvastatin-tetranor [endoplasmic reticulum]. FVSTETitr, no gene assigned. Closed in the default model.
- UDP-glucuronate + des-isopropyl-dihydro-fluvastatin-tetranor => H+ + UDP + des-isopropyl-dihydro-fluvastatin-tetranor-glucuronide in the endoplasmic reticulum. glucuronidation of des-isopropyl-dihydro-fluvastatin-tetranor, no gene assigned. PMID 8104114. Closed in the default model.
- des-isopropyl-dihydro-fluvastatin-tetranor-glucuronide [cytosol] => des-isopropyl-dihydro-fluvastatin-tetranor-glucuronide [endoplasmic reticulum]. FVSTETGLUitr, no gene assigned. Closed in the default model.
- glucuronide-conjugate of 3-methoxy-acetaminophen [cytosol] => glucuronide-conjugate of 3-methoxy-acetaminophen [endoplasmic reticulum]. GLC3MEACPitr, no gene assigned. Closed in the default model.
- glucuronide-thiomethyl-acetaminophen conjugate [cytosol] => glucuronide-thiomethyl-acetaminophen conjugate [endoplasmic reticulum]. GTACMPitr, no gene assigned. Closed in the default model.
- Losartan-N1-glucuronide [cytosol] => Losartan-N1-glucuronide [endoplasmic reticulum]. LSTN1GLUCitr, no gene assigned. Closed in the default model.
- Losartan-M1 [cytosol] => Losartan-M1 [endoplasmic reticulum]. LSTNM1itr, no gene assigned. Closed in the default model.
- Losartan-M2 [cytosol] => Losartan-M2 [endoplasmic reticulum]. LSTNM2itr, no gene assigned. Closed in the default model.
- Losartan-M4 (glucuronide derivative) [cytosol] => Losartan-M4 (glucuronide derivative) [endoplasmic reticulum]. LSTNM4itr, no gene assigned. Closed in the default model.
- Losartan-M5 [cytosol] => Losartan-M5 [endoplasmic reticulum]. LSTNM5itr, no gene assigned. Closed in the default model.
- N-desmethyl-rosuvastatin [cytosol] => N-desmethyl-rosuvastatin [endoplasmic reticulum]. NDERSVitr, no gene assigned. Closed in the default model.
- pitavastatin-M3 [cytosol] <=> pitavastatin-M3 [endoplasmic reticulum]. PTVSTM3itr, no gene assigned.
- rosuvastatin-5S-lactone [cytosol] => rosuvastatin-5S-lactone [endoplasmic reticulum]. RSVLACitr, no gene assigned. Closed in the default model.
- Torasemide-M3 [cytosol] => Torasemide-M3 [endoplasmic reticulum]. TMDM3itr, no gene assigned. Closed in the default model.
- Torasemide-M5 [cytosol] => Torasemide-M5 [endoplasmic reticulum]. TMDM5itr, no gene assigned. Closed in the default model.
- thiomethyl-sulphoxide-acetaminophen-glucuronide [cytosol] => thiomethyl-sulphoxide-acetaminophen-glucuronide [endoplasmic reticulum]. TSACMGLUCitr, no gene assigned. Closed in the default model.
- H2O2 [endoplasmic reticulum] => H2O2 [cytosol]. H2O2itr, no gene assigned. Closed in the default model.
- H2O + NAD+ + UDP-glucuronate => CO2 + NADH + udp-ribose in the cytosol. UDPRIBc, no gene assigned. Closed in the default model.
- PAPS [endoplasmic reticulum] => PAPS [cytosol]. PAPSitr, no gene assigned. Closed in the default model.
- PAPS + acetaminophen/paracetamol => H+ + PAP + sulphate-conjugate-acetaminophen in the cytosol. sulphation of acetaminophen in hepatocytes (EC 2.8.2.1), encoded by SULT1A1. PMID 2088871, 11535246, 9194521, 11215692.
- ATP [cytosol] + H2O [cytosol] + sulphate-conjugate-acetaminophen [cytosol] => ADP [cytosol] + H+ [cytosol] + Pi [cytosol] + sulphate-conjugate-acetaminophen [extracellular]. efflux of acetaminophen-sulphate into hepatic vein, encoded by ABCC3 or ABCC4. PMID 17640958.
- PAPS + cyclosporine => H+ + PAP + cyclosporine-sulphate in the cytosol. conjugation of cyclosporine with sulphate for excretion in hepatocytes, no gene assigned. PMID 8361996. Closed in the default model.
- ATP [cytosol] + H2O [cytosol] + cyclosporine-sulphate [cytosol] => ADP [cytosol] + H+ [cytosol] + Pi [cytosol] + cyclosporine-sulphate [extracellular]. efflux of cyclosporine-sulphate into bile, no gene assigned. PMID 8361996, 8595701, 3276417, 1788988. Closed in the default model.
- cyclosporine-sulphate [cytosol] => cyclosporine-sulphate [extracellular]. efflux of cyclosporine-sulphate into hepatic vein, no gene assigned. PMID 8361996, 8595701, 3276417, 1788988. Closed in the default model.
- PAPS + thiomethyl-conjugate-acetaminophen => H+ + PAP + sulphate-conjugate of thiomethyl-acetaminophen in the cytosol. sulphation of thiomethyl-acetaminophen conjugate in hepatocytes, no gene assigned. PMID 1026559. Closed in the default model.
- ATP [cytosol] + H2O [cytosol] + sulphate-conjugate of thiomethyl-acetaminophen [cytosol] => ADP [cytosol] + H+ [cytosol] + Pi [cytosol] + sulphate-conjugate of thiomethyl-acetaminophen [extracellular]. efflux of sulphate-thiomethyl-acetaminophen conjugate into hepatic vein, no gene assigned. PMID 1026559, 11215692. Closed in the default model.
- PAPS + thiomethyl-sulphoxide-conjugate-acetaminophen => H+ + PAP + thiomethyl-sulphoxide-acetaminophen-sulphate in the cytosol. sulphation of thiomethyl-sulphoxide-conjugate of acetaminophen in hepatocytes, no gene assigned. PMID 1026559. Closed in the default model.
- ATP [cytosol] + H2O [cytosol] + thiomethyl-sulphoxide-acetaminophen-sulphate [cytosol] => ADP [cytosol] + H+ [cytosol] + Pi [cytosol] + thiomethyl-sulphoxide-acetaminophen-sulphate [extracellular]. efflux of thiomethyl-sulphoxide-acetaminophen-sulphate into hepatic vein, no gene assigned. PMID 1026559, 11215692. Closed in the default model.
- H+ + NADPH + O2 + Tacrolimus => H2O + NADP+ + 12-HT or M-VI, 12-hydroxy tacrolimus in the endoplasmic reticulum. oxidation of tacrolimus in hepatocytes (EC 1.14.13.-, 1.14.14.1), encoded by CYP3A5 or CYP3A4. PMID 16501005, 12190331, 7536652, 1382896, 17965516. Closed in the default model.
- 12-HT or M-VI, 12-hydroxy tacrolimus [endoplasmic reticulum] => 12-HT or M-VI, 12-hydroxy tacrolimus [cytosol]. 12HTACRitr, no gene assigned. Closed in the default model.
- ATP [cytosol] + H2O [cytosol] + 12-HT or M-VI, 12-hydroxy tacrolimus [cytosol] => ADP [cytosol] + H+ [cytosol] + Pi [cytosol] + 12-HT or M-VI, 12-hydroxy tacrolimus [extracellular]. efflux of 12-hydroxy tacrolimus into intestinal lumen by ABC transporter, no gene assigned. PMID 12190331. Closed in the default model.
- 12-HT or M-VI, 12-hydroxy tacrolimus [cytosol] => 12-HT or M-VI, 12-hydroxy tacrolimus [extracellular]. exit of 12-hydroxy tacrolimus into portal blood, no gene assigned. PMID 12676880, 8732283, 12676880. Closed in the default model.
- H+ + SAH + 13-O-desmethyl tacrolimus, 13-DMT or M-I => SAM + 13,31-O-Didesmethyl-tacrolimus in the endoplasmic reticulum. demethylation of 13-O-desmethyl-tacrolimus to 13,31-O-Didesmethyl-tacrolimus in hepatocytes, no gene assigned. PMID 12190331, 7536652, 17965516. Closed in the default model.
- 13,31-O-Didesmethyl-tacrolimus [endoplasmic reticulum] => 13,31-O-Didesmethyl-tacrolimus [cytosol]. 13HTACRitr, no gene assigned. Closed in the default model.
- ATP [cytosol] + H2O [cytosol] + 13,31-O-Didesmethyl-tacrolimus [cytosol] => ADP [cytosol] + H+ [cytosol] + Pi [cytosol] + 13,31-O-Didesmethyl-tacrolimus [extracellular]. efflux of 13,31-O-Didesmethyl-tacrolimus into bile, no gene assigned. PMID 10348790, 17965516, 12190331, 7534100. Closed in the default model.
- 13,31-O-Didesmethyl-tacrolimus [cytosol] => 13,31-O-Didesmethyl-tacrolimus [extracellular]. exit of 13,31-O-Didesmethyl-tacrolimus into hepatic vein, no gene assigned. PMID 10348790, 17965516, 12190331, 7534100. Closed in the default model.
- H+ + SAH + 31-DMT or M-II, 31-O-desmethyl tacrolimus => SAM + 13,31-O-Didesmethyl-tacrolimus in the endoplasmic reticulum. demethylation of 31-O-desmethyl-tacrolimus to 13,31-O-Didesmethyl-tacrolimus in hepatocytes, no gene assigned. PMID 12190331, 7536652, 17965516. Closed in the default model.
- H+ + SAH + Tacrolimus => SAM + 13-O-desmethyl tacrolimus, 13-DMT or M-I in the endoplasmic reticulum. demthylation of tacrolimus to 13-O-desmethyl tacrolimus in hepatocytes, no gene assigned. PMID 16501005, 12190331, 7536652, 1382896. Closed in the default model.
- H+ + SAH + 13-O-desmethyl tacrolimus, 13-DMT or M-I => SAM + 13,15-O-didesmethyl tacrolimus in the endoplasmic reticulum. demthylation of 13-O-desmethyl tacrolimus to 13,15-O-didesmethyl tacrolimus in hepatocytes, no gene assigned. PMID 16501005, 12190331, 7536652, 1382896. Closed in the default model.
- 13,15-O-didesmethyl tacrolimus [endoplasmic reticulum] => 13,15-O-didesmethyl tacrolimus [cytosol]. 1513TACRitr, no gene assigned. Closed in the default model.
- ATP [cytosol] + H2O [cytosol] + 13,15-O-didesmethyl tacrolimus [cytosol] => ADP [cytosol] + H+ [cytosol] + Pi [cytosol] + 13,15-O-didesmethyl tacrolimus [extracellular]. efflux of 13,15-O-didesmethyl tacrolimus into intestinal lumen by ABC transporter, no gene assigned. PMID 12190331. Closed in the default model.
- 13,15-O-didesmethyl tacrolimus [cytosol] => 13,15-O-didesmethyl tacrolimus [extracellular]. exit of 13,15-O-didesmethyl tacrolimus into portal blood, no gene assigned. PMID 12676880, 8732283, 12676880. Closed in the default model.
- 13-O-desmethyl tacrolimus, 13-DMT or M-I [endoplasmic reticulum] => 13-O-desmethyl tacrolimus, 13-DMT or M-I [cytosol]. 13DMTitr, no gene assigned. Closed in the default model.
- ATP [cytosol] + H2O [cytosol] + 13-O-desmethyl tacrolimus, 13-DMT or M-I [cytosol] => ADP [cytosol] + H+ [cytosol] + Pi [cytosol] + 13-O-desmethyl tacrolimus, 13-DMT or M-I [extracellular]. efflux of 13-O-desmethyl tacrolimus into intestinal lumen by ABC transporter, no gene assigned. PMID 12190331. Closed in the default model.
- 13-O-desmethyl tacrolimus, 13-DMT or M-I [cytosol] => 13-O-desmethyl tacrolimus, 13-DMT or M-I [extracellular]. exit of 13-O-desmethyl tacrolimus into portal blood, no gene assigned. PMID 12676880, 8732283, 12676880. Closed in the default model.
- H+ + NADPH + O2 + 4-OH-midazolam => H2O + NADP+ + 1,4-Dihydroxy-midazolam in the endoplasmic reticulum. oxidation of 4-OH-midazolam to 1,4-Dihydroxy-midazolam in hepatocytes (EC 1.14.13.-, 1.14.14.1), encoded by CYP3A5 or CYP3A4. PMID 8689807, 3196361, 8185679, 18256203, 17635335. Closed in the default model.
- 1,4-Dihydroxy-midazolam [endoplasmic reticulum] => 1,4-Dihydroxy-midazolam [cytosol]. 14HMDZitr, no gene assigned. Closed in the default model.
- 1,4-Dihydroxy-midazolam [cytosol] => 1,4-Dihydroxy-midazolam [extracellular]. efflux of 1,4-Dihydroxy-midazolam into hepatic vein, no gene assigned. PMID 18256203, 7199324. Closed in the default model.
- H+ + NADPH + O2 + 1'-OH-midazolam => H2O + NADP+ + 1,4-Dihydroxy-midazolam in the endoplasmic reticulum. oxidation of 1-OH-midazolam to 1,4-Dihydroxy-midazolam in hepatocytes (EC 1.14.13.-, 1.14.14.1), encoded by CYP3A5 or CYP3A4. PMID 8689807, 3196361, 8185679, 18256203, 17635335. Closed in the default model.
- H+ + SAH + 15-DMT or M-III, 15-O-desmethyl tacrolimus => SAM + 13,15-O-didesmethyl tacrolimus in the endoplasmic reticulum. demthylation of 15-O-desmethyl tacrolimus to 13,15-O-didesmethyl tacrolimus in hepatocytes, no gene assigned. PMID 12190331, 7536652, 17965516. Closed in the default model.
- H+ + SAH + 15-DMT or M-III, 15-O-desmethyl tacrolimus => SAM + 15,31-O-Didesmethyl-tacrolimus in the endoplasmic reticulum. demethylation of 15-O-desmethyl tacrolimus to 15, 31-O-Didesmethyl-tacrolimus in hepatocytes, no gene assigned. PMID 12190331, 7536652, 17965516. Closed in the default model.
- 15,31-O-Didesmethyl-tacrolimus [endoplasmic reticulum] => 15,31-O-Didesmethyl-tacrolimus [cytosol]. 1531TACRitr, no gene assigned. Closed in the default model.
- ATP [cytosol] + H2O [cytosol] + 15,31-O-Didesmethyl-tacrolimus [cytosol] => ADP [cytosol] + H+ [cytosol] + Pi [cytosol] + 15,31-O-Didesmethyl-tacrolimus [extracellular]. efflux of 15, 31-O-Didesmethyl-tacrolimus into bile, no gene assigned. PMID 10348790, 17965516, 12190331, 7534100. Closed in the default model.
- 15,31-O-Didesmethyl-tacrolimus [cytosol] => 15,31-O-Didesmethyl-tacrolimus [extracellular]. exit of 15, 31-O-Didesmethyl-tacrolimus into hepatic vein, no gene assigned. PMID 10348790, 17965516, 12190331, 7534100. Closed in the default model.
- H+ + SAH + 31-DMT or M-II, 31-O-desmethyl tacrolimus => SAM + 15,31-O-Didesmethyl-tacrolimus in the endoplasmic reticulum. demethylation of 31-O-desmethyl tacrolimus to 15, 31-O-Didesmethyl-tacrolimus in hepatocytes, no gene assigned. PMID 12190331, 7536652, 17965516. Closed in the default model.
- H+ + SAH + Tacrolimus => SAM + 15-DMT or M-III, 15-O-desmethyl tacrolimus in the endoplasmic reticulum. demethylation of tacrolimus to 15-O-desmethyl tacrolimus in hepatocytes, no gene assigned. PMID 16501005, 12190331, 7536652, 1382896. Closed in the default model.
- 15-DMT or M-III, 15-O-desmethyl tacrolimus [endoplasmic reticulum] => 15-DMT or M-III, 15-O-desmethyl tacrolimus [cytosol]. 15DMTitr, no gene assigned. Closed in the default model.
- ATP [cytosol] + H2O [cytosol] + 15-DMT or M-III, 15-O-desmethyl tacrolimus [cytosol] => ADP [cytosol] + H+ [cytosol] + Pi [cytosol] + 15-DMT or M-III, 15-O-desmethyl tacrolimus [extracellular]. efflux of 15-O-desmethyl tacrolimus into intestinal lumen by ABC transporter, no gene assigned. PMID 12190331. Closed in the default model.
- 15-DMT or M-III, 15-O-desmethyl tacrolimus [cytosol] => 15-DMT or M-III, 15-O-desmethyl tacrolimus [extracellular]. exit of 15-O-desmethyl tacrolimus into portal blood, no gene assigned. PMID 12676880, 8732283, 12676880. Closed in the default model.
- UDP-glucuronate + 1'-OH-midazolam => H+ + UDP + 1'-OH-midazolam-glucuronide in the endoplasmic reticulum. glucuronidation of 1-OH-midazolam in enterocytes, encoded by UGT2B4 or UGT2B7 or UGT1A4. PMID 17998299. Closed in the default model.
- 1'-OH-midazolam-glucuronide [endoplasmic reticulum] => 1'-OH-midazolam-glucuronide [cytosol]. 1HMDGLUCitr, no gene assigned. Closed in the default model.
- H+ + NADPH + O2 + Midazolam => H2O + NADP+ + 1'-OH-midazolam in the endoplasmic reticulum. oxidation of midazolam to 1-OH-midazolam in hepatocytes (EC 1.14.13.-, 1.14.14.1), encoded by CYP3A5 or CYP3A4. PMID 8689807, 3196361, 8185679, 18256203, 17635335. Closed in the default model.
- 1'-OH-midazolam [endoplasmic reticulum] => 1'-OH-midazolam [cytosol]. 1OHMDZitr, no gene assigned. Closed in the default model.
- 1'-OH-midazolam [cytosol] => 1'-OH-midazolam [extracellular]. efflux of 1-OH-midazolam into portal blood, no gene assigned. PMID 17498391. Closed in the default model.
- ATP + 2-hydroxy-atorvastatin-acid / ortho-hydroxy-atorvastatin acid => AMP + PPi + 2-hydroxy-atorvastatin-lactone / ortho-hydroxy-atorvastatin lactone in the cytosol. conversion of 2-hydroxy-atorvastatin-acid to its lactone form in hepatocytes, no gene assigned. PMID 11038166, 14531725, 11950779. Closed in the default model.
- H2O + 2-hydroxy-atorvastatin-lactone / ortho-hydroxy-atorvastatin lactone => H+ + 2-hydroxy-atorvastatin-acid / ortho-hydroxy-atorvastatin acid in the cytosol. conversion of 2-hydroxy-atorvastatin-lactone to its acid form in hepatocytes (EC 3.1.1.2), encoded by PON3. PMID 11038166, 14531725, 11950779. Closed in the default model.
- ATP [cytosol] + H2O [cytosol] + 2-hydroxy-atorvastatin-acid / ortho-hydroxy-atorvastatin acid [cytosol] => ADP [cytosol] + H+ [cytosol] + Pi [cytosol] + 2-hydroxy-atorvastatin-acid / ortho-hydroxy-atorvastatin acid [extracellular]. efflux of 2-hydroxy-atorvastatin-acid into bile, encoded by ABCC2 or ABCB1. PMID 17470524, 16258024. Closed in the default model.
- HCO3- [cytosol] + 2-hydroxy-atorvastatin-acid / ortho-hydroxy-atorvastatin acid [extracellular] => HCO3- [extracellular] + 2-hydroxy-atorvastatin-acid / ortho-hydroxy-atorvastatin acid [cytosol]. uptake of 2-hydroxy-atorvastatin-acid into hepatocytes, encoded by SLCO1B1 or SLCO2B1. Closed in the default model.
- 2-hydroxy-atorvastatin-acid / ortho-hydroxy-atorvastatin acid [cytosol] => 2-hydroxy-atorvastatin-acid / ortho-hydroxy-atorvastatin acid [extracellular]. efflux of 2-hydroxy-atorvastatin-acid into portal blood, no gene assigned. PMID 14531725, 9804052, 12036392, 18720283. Closed in the default model.
- ATP [cytosol] + H2O [cytosol] + 2-hydroxy-atorvastatin-lactone / ortho-hydroxy-atorvastatin lactone [cytosol] => ADP [cytosol] + H+ [cytosol] + Pi [cytosol] + 2-hydroxy-atorvastatin-lactone / ortho-hydroxy-atorvastatin lactone [extracellular]. efflux of 2-hydroxy-atorvastatin-lactone into bile, encoded by ABCC2 or ABCB1. PMID 17470524, 16258024. Closed in the default model.
- HCO3- [cytosol] + 2-hydroxy-atorvastatin-lactone / ortho-hydroxy-atorvastatin lactone [extracellular] => HCO3- [extracellular] + 2-hydroxy-atorvastatin-lactone / ortho-hydroxy-atorvastatin lactone [cytosol]. uptake of 2-hydroxy-atorvastatin-lactone into hepatocytes, encoded by SLCO1B1 or SLCO2B1. Closed in the default model.
- 2-hydroxy-atorvastatin-lactone / ortho-hydroxy-atorvastatin lactone [cytosol] => 2-hydroxy-atorvastatin-lactone / ortho-hydroxy-atorvastatin lactone [extracellular]. efflux of 2-hydroxy-atorvastatin-lactone into portal blood, no gene assigned. PMID 14531725, 9804052, 12036392, 18720283. Closed in the default model.
- UDP-glucuronate + 2-hydroxy-atorvastatin-acid / ortho-hydroxy-atorvastatin acid => UDP + 2-hydroxy-atorvastatin-acyl-glucuronide in the endoplasmic reticulum. glucuronidation of 2-hydroxy-atorvastatin-acid in hepatocytes (EC 2.4.1.17), encoded by UGT1A3 or UGT1A4. PMID 17470524, 16258024. Closed in the default model.
- 2-hydroxy-atorvastatin-acyl-glucuronide [endoplasmic reticulum] => 2-hydroxy-atorvastatin-acyl-glucuronide [cytosol]. 2HATVACIDGLUCitr, no gene assigned. Closed in the default model.
- ATP [cytosol] + H2O [cytosol] + 2-hydroxy-atorvastatin-acyl-glucuronide [cytosol] => ADP [cytosol] + H+ [cytosol] + Pi [cytosol] + 2-hydroxy-atorvastatin-acyl-glucuronide [extracellular]. efflux of 2-hydroxy-atorvastatin-acyl-glucuronide into bile, encoded by ABCC2 or ABCB1. PMID 17470524, 16258024. Closed in the default model.
- H+ + NADPH + O2 + atorvastatin-acid => H2O + NADP+ + 2-hydroxy-atorvastatin-acid / ortho-hydroxy-atorvastatin acid in the endoplasmic reticulum. oxidation of atorvastatin acid to 2-hydroxy-atorvastatin-acid in hepatocytes (EC 1.14.13.-, 1.14.14.1), encoded by CYP3A5 or CYP2C8 or CYP3A4. PMID 14531725, 9804052, 12036392, 15998357, 16388406, 18720283. Closed in the default model.
- 2-hydroxy-atorvastatin-acid / ortho-hydroxy-atorvastatin acid [endoplasmic reticulum] => 2-hydroxy-atorvastatin-acid / ortho-hydroxy-atorvastatin acid [cytosol]. 2HATVACIDitr, no gene assigned. Closed in the default model.
- UDP-glucuronate + 2-hydroxy-atorvastatin-lactone / ortho-hydroxy-atorvastatin lactone => H+ + UDP + 2-hydroxy-atorvastatin-lactone-glucuronide in the endoplasmic reticulum. glucuronidation of 2-hydroxy-atorvastatin-lactone in hepatocytes (EC 2.4.1.17), encoded by UGT1A3 or UGT1A4. PMID 17470524, 16258024. Closed in the default model.
- 2-hydroxy-atorvastatin-lactone-glucuronide [endoplasmic reticulum] => 2-hydroxy-atorvastatin-lactone-glucuronide [cytosol]. 2HATVLACGLUCitr, no gene assigned. Closed in the default model.
- ATP [cytosol] + H2O [cytosol] + 2-hydroxy-atorvastatin-lactone-glucuronide [cytosol] => ADP [cytosol] + H+ [cytosol] + Pi [cytosol] + 2-hydroxy-atorvastatin-lactone-glucuronide [extracellular]. efflux of 2-hydroxy-atorvastatin-lactone-glucuronide into bile, encoded by ABCC2 or ABCB1. PMID 17470524, 16258024. Closed in the default model.
- H+ + NADPH + O2 + atorvastatin-lactone => H2O + NADP+ + 2-hydroxy-atorvastatin-lactone / ortho-hydroxy-atorvastatin lactone in the endoplasmic reticulum. oxidation of atorvastatin lactone to 2-hydroxy-atorvastatin-lactone in hepatocytes (EC 1.14.13.-, 1.14.14.1), encoded by CYP3A5 or CYP3A4. PMID 14531725, 9804052, 12036392, 15998357, 16388406, 18720283. Closed in the default model.
- H+ + SAH + Tacrolimus => SAM + 31-DMT or M-II, 31-O-desmethyl tacrolimus in the endoplasmic reticulum. demethylation of tacrolimus to 31-O-desmethyl tacrolimus in hepatocytes, no gene assigned. PMID 16501005, 12190331, 7536652, 1382896. Closed in the default model.
- 31-DMT or M-II, 31-O-desmethyl tacrolimus [endoplasmic reticulum] => 31-DMT or M-II, 31-O-desmethyl tacrolimus [cytosol]. 31DMTitr, no gene assigned. Closed in the default model.
- ATP [cytosol] + H2O [cytosol] + 31-DMT or M-II, 31-O-desmethyl tacrolimus [cytosol] => ADP [cytosol] + H+ [cytosol] + Pi [cytosol] + 31-DMT or M-II, 31-O-desmethyl tacrolimus [extracellular]. efflux of 31-O-desmethyl tacrolimus into intestinal lumen by ABC transporter, no gene assigned. PMID 12190331. Closed in the default model.
- 31-DMT or M-II, 31-O-desmethyl tacrolimus [cytosol] => 31-DMT or M-II, 31-O-desmethyl tacrolimus [extracellular]. exit of 31-O-desmethyl tacrolimus into portal blood, no gene assigned. PMID 12676880, 8732283, 12676880. Closed in the default model.
- H+ + 2 NADPH + 2 O2 + pravastatin => 2 H2O + 2 NADP+ + 3'-alpha,5'beta-dihydroxy-pravastatin / 3'-alpha5'beta6'beta-trihydroxy pravastatin in the endoplasmic reticulum. conversion of pravastatin to 3-alpha-5-beta-dihydroxy pravastatin in entercoytes (EC 1.14.13.-), encoded by CYP3A4. PMID 9929499, 1680649, 9804052, 11192473.
- H+ + NADPH + O2 + simvastatin lactone form => NADP+ + 3',5'-dihydrodiol-simvastatin-lactone form in the endoplasmic reticulum. formation of 3,5-dihydrodoil simvastatin (EC 1.14.13.-, 1.14.14.1), encoded by CYP2D6 or CYP3A5 or CYP2C8 or CYP3A4. PMID 9321523. Closed in the default model.
- 3',5'-dihydrodiol-simvastatin-lactone form [endoplasmic reticulum] => 3',5'-dihydrodiol-simvastatin-lactone form [cytosol]. 35DSMVitr, no gene assigned. Closed in the default model.
- ATP [cytosol] + H2O [cytosol] + 3',5'-dihydrodiol-simvastatin-lactone form [cytosol] => ADP [cytosol] + H+ [cytosol] + Pi [cytosol] + 3',5'-dihydrodiol-simvastatin-lactone form [extracellular]. efflux of 3,5-dihydrodiol-simvastatin-lactone form into bile, no gene assigned. Closed in the default model.
- H2O + 3''-hydroxy-lovastatin lactone form => H+ + 3''-hydroxy-lovastatin acid form in the cytosol. conversion of 3-hydroxy-lovastatin lactone to acid form (EC 3.1.1.2), encoded by PON3. PMID 1929403. Closed in the default model.
- ATP [cytosol] + H2O [cytosol] + 3''-hydroxy-lovastatin acid form [cytosol] => ADP [cytosol] + H+ [cytosol] + Pi [cytosol] + 3''-hydroxy-lovastatin acid form [extracellular]. release of 3-hydroxy-lovastatin acid form into bile, no gene assigned. PMID 1929403. Closed in the default model.
- H+ + NADPH + O2 + pravastatin => H2O + NADP+ + 3'-S-hydroxy-pravastatin in the endoplasmic reticulum. oxidation of pravastatin to 3-hydroxy pravastatin in hepatocytes (EC 1.14.13.-, 1.14.13.30), encoded by CYP3A4 or CYP4F2 or CYP4F3. PMID 9929499, 1680649, 9804052, 11192473. Closed in the default model.
- 3'-S-hydroxy-pravastatin [endoplasmic reticulum] => 3'-S-hydroxy-pravastatin [cytosol]. 3HPVSitr, no gene assigned. Closed in the default model.
- ATP [cytosol] + H2O [cytosol] + 3'-S-hydroxy-pravastatin [cytosol] => ADP [cytosol] + H+ [cytosol] + Pi [cytosol] + 3'-S-hydroxy-pravastatin [extracellular]. efflux of 3-S-hydroxy-pravastatin into bile, encoded by ABCC2 or ABCB11 or ABCG2. PMID 16714062, 17177112. Closed in the default model.
- 3'-S-hydroxy-pravastatin [cytosol] <=> 3'-S-hydroxy-pravastatin [extracellular]. 3-hydroxy pravastatin exit into portal blood, no gene assigned. PMID 11192473.
- HCO3- [cytosol] + 3'-S-hydroxy-pravastatin [extracellular] => HCO3- [extracellular] + 3'-S-hydroxy-pravastatin [cytosol]. uptake of 3-hydroxy pravastatin by hepatocytes, encoded by SLCO1B1 or SLCO2B1. PMID 17177112. Closed in the default model.
- ATP + CoA + 3'-S-hydroxy-pravastatin => AMP + PPi + 3'-S-hydroxy-pravastatin-CoA in the cytosol. 3HPVSCOAhc, no gene assigned.
- H2O + 3'-hydroxy-simvastatin-lactone form => H+ + 3'-hydroxy-simvastatin-acid form in the cytosol. conversion of 3-hydroxy simvastatin lactone to acid form (EC 3.1.1.2), encoded by PON3. PMID 1976071, 9321523. Closed in the default model.
- ATP [cytosol] + H2O [cytosol] + 3'-hydroxy-simvastatin-acid form [cytosol] => ADP [cytosol] + H+ [cytosol] + Pi [cytosol] + 3'-hydroxy-simvastatin-acid form [extracellular]. efflux of 3-hydroxy-simvastatin-acid form into bile, no gene assigned. Closed in the default model.
- 6'-beta-hydroxy simvastatin lactone => 3'-hydroxy-simvastatin-lactone form in the endoplasmic reticulum. acid catalyzed rearrangement of 6-beta-hydroxy-simvastatin to 3-hydroxy simvastatin (EC 1.14.13.-, 1.14.14.1), encoded by CYP2D6 or CYP3A5 or CYP2C8 or CYP3A4. PMID 9321523, 9804052, 1976071, 1971563, 15998357, 9217719, 16388406. Closed in the default model.
- 3'-hydroxy-simvastatin-lactone form [endoplasmic reticulum] => 3'-hydroxy-simvastatin-lactone form [cytosol]. 3HSMVitr, no gene assigned. Closed in the default model.
- pravastatin => 3-alpha-iso-pravastatin in the cytosol. isomerization of pravastatin to 3-alpha-iso-pravastatin in hepatocytes, no gene assigned. PMID 9929499, 1680649, 11192473, 9804052. Closed in the default model.
- H+ + NADPH + O2 + acetaminophen/paracetamol => H2O + NADP+ + 3-hydroxy-acetaminophen in the endoplasmic reticulum. oxidation of acetaminophen to 3-OH-acetaminophen in hepatocytes (EC 1.14.13.-), encoded by CYP2E1 or CYP2A6. PMID 11095574. Closed in the default model.
- ATP [cytosol] + H2O [cytosol] + 4-beta-OH-gliclazide [cytosol] => ADP [cytosol] + H+ [cytosol] + Pi [cytosol] + 4-beta-OH-gliclazide [extracellular]. excretion of 4-beta-OH-gliclazide into bile, no gene assigned. PMID 1794262. Closed in the default model.
- H+ + NADPH + O2 + Gliclazide => H2O + NADP+ + 4-beta-OH-gliclazide in the endoplasmic reticulum. oxidation of gliclazide to 4-beta-OH-gliclazide in hepatocytes, no gene assigned. PMID 18204476, 1794262, 17517049, 8825191, 3984386. Closed in the default model.
- 4-beta-OH-gliclazide [endoplasmic reticulum] => 4-beta-OH-gliclazide [cytosol]. 4BHGLZitr, no gene assigned. Closed in the default model.
- 4-beta-OH-gliclazide [cytosol] => 4-beta-OH-gliclazide [extracellular]. excretion of 4-beta-OH-gliclazide into hepatic vein, no gene assigned. PMID 8825191. Closed in the default model.
- H+ + NADPH + O2 + atorvastatin-acid => H2O + NADP+ + 4-hydroxy-atorvastatin-acid / para-hydroxy-atorvastatin acid in the endoplasmic reticulum. oxidation of atorvastatin acid to 4-hydroxy-atorvastatin-acid in hepatocytes (EC 1.14.13.-, 1.14.14.1), encoded by CYP3A5 or CYP2C8 or CYP3A4. PMID 14531725, 9804052, 12036392, 15998357, 16388406, 18720283. Closed in the default model.
- 4-hydroxy-atorvastatin-acid / para-hydroxy-atorvastatin acid [endoplasmic reticulum] => 4-hydroxy-atorvastatin-acid / para-hydroxy-atorvastatin acid [cytosol]. 4HATVACIDitr, no gene assigned. Closed in the default model.
- ATP [cytosol] + H2O [cytosol] + 4-hydroxy-atorvastatin-acid / para-hydroxy-atorvastatin acid [cytosol] => ADP [cytosol] + H+ [cytosol] + Pi [cytosol] + 4-hydroxy-atorvastatin-acid / para-hydroxy-atorvastatin acid [extracellular]. efflux of 4-hydroxy-atorvastatin-acid into bile, encoded by ABCC2 or ABCB1. PMID 17470524, 16258024. Closed in the default model.
- HCO3- [cytosol] + 4-hydroxy-atorvastatin-acid / para-hydroxy-atorvastatin acid [extracellular] => HCO3- [extracellular] + 4-hydroxy-atorvastatin-acid / para-hydroxy-atorvastatin acid [cytosol]. uptake of 4-hydroxy-atorvastatin-acid into hepatocytes, encoded by SLCO1B1 or SLCO2B1. Closed in the default model.
- 4-hydroxy-atorvastatin-acid / para-hydroxy-atorvastatin acid [cytosol] => 4-hydroxy-atorvastatin-acid / para-hydroxy-atorvastatin acid [extracellular]. efflux of 4-hydroxy-atorvastatin-acid into portal blood, no gene assigned. PMID 14531725, 9804052, 12036392, 18720283. Closed in the default model.
- ATP + 4-hydroxy-atorvastatin-acid / para-hydroxy-atorvastatin acid => AMP + PPi + 4-hydroxy-atorvastatin-lactone / para-hydroxy-atorvastatin lactone in the cytosol. conversion of 4-hydroxy-atorvastatin-lactone to its acid form in hepatocytes, no gene assigned. PMID 11038166, 14531725, 11950779. Closed in the default model.
- H2O + 4-hydroxy-atorvastatin-lactone / para-hydroxy-atorvastatin lactone => H+ + 4-hydroxy-atorvastatin-acid / para-hydroxy-atorvastatin acid in the cytosol. conversion of 4-hydroxy-atorvastatin-lactone to its acid form in hepatocytes (EC 3.1.1.2), encoded by PON3. PMID 11038166, 14531725, 11950779. Closed in the default model.
- ATP [cytosol] + H2O [cytosol] + 4-hydroxy-atorvastatin-lactone / para-hydroxy-atorvastatin lactone [cytosol] => ADP [cytosol] + H+ [cytosol] + Pi [cytosol] + 4-hydroxy-atorvastatin-lactone / para-hydroxy-atorvastatin lactone [extracellular]. efflux of 4-hydroxy-atorvastatin-lactone into bile, encoded by ABCC2 or ABCB1. PMID 17470524, 16258024. Closed in the default model.
- HCO3- [cytosol] + 4-hydroxy-atorvastatin-lactone / para-hydroxy-atorvastatin lactone [extracellular] => HCO3- [extracellular] + 4-hydroxy-atorvastatin-lactone / para-hydroxy-atorvastatin lactone [cytosol]. uptake of 4-hydroxy-atorvastatin-lactone into hepatocytes, encoded by SLCO1B1 or SLCO2B1. Closed in the default model.
- 4-hydroxy-atorvastatin-lactone / para-hydroxy-atorvastatin lactone [cytosol] => 4-hydroxy-atorvastatin-lactone / para-hydroxy-atorvastatin lactone [extracellular]. efflux of 4-hydroxy-atorvastatin-lactone into portal blood, no gene assigned. PMID 14531725, 9804052, 12036392, 18720283. Closed in the default model.
- H+ + NADPH + O2 + atorvastatin-lactone => H2O + NADP+ + 4-hydroxy-atorvastatin-lactone / para-hydroxy-atorvastatin lactone in the endoplasmic reticulum. oxidation of atorvastatin lactone to 4-hydroxy-atorvastatin-lactone in hepatocytes (EC 1.14.13.-, 1.14.14.1), encoded by CYP3A5 or CYP3A4. PMID 14531725, 9804052, 12036392, 15998357, 16388406, 18720283. Closed in the default model.
- 4-hydroxy-atorvastatin-lactone / para-hydroxy-atorvastatin lactone [endoplasmic reticulum] => 4-hydroxy-atorvastatin-lactone / para-hydroxy-atorvastatin lactone [cytosol]. 4HATVLACitr, no gene assigned. Closed in the default model.
- 4-OH-midazolam-glucuronide [cytosol] => 4-OH-midazolam-glucuronide [extracellular]. efflux of 4-OH-midazolam-glucuronide into hepatic vein, no gene assigned. PMID 18256203, 7199324. Closed in the default model.
- UDP-glucuronate + 4-OH-midazolam => H+ + UDP + 4-OH-midazolam-glucuronide in the endoplasmic reticulum. glucuronidation of 4-OH-midazolam in enterocytes, encoded by UGT2B4 or UGT2B7 or UGT1A4. PMID 8689807, 3196361, 8185679, 18256203, 17998299. Closed in the default model.

Subsystem: Drug metabolism